HepG2model (SysBioChalmers/EnzymeConstrained_humanModels): Androgen metabolism
Organism: Homo sapiens
16 reactions and 15 genes.

- 4-androstene-3,17-dione + H+ + NADPH → NADP+ + testosterone in the cytosol. HMR_1973 (EC 1.1.1.62, 1.1.1.64), encoded by HSD17B2 or HSD17B7 or HSD17B12 or AKR1C3 or HSD17B11 or HSD17B8.
- H+ + NADPH + testosterone → 5-alpha-dihydrotestosterone + NADP+ in the cytosol. 3-Oxo-5Alpha-Steroid 4-Dehydrogenase (NADP+) (EC 1.3.1.22), encoded by SRD5A3 or SRD5A1.
- 5-alpha-dihydrotestosterone + sulfate ⇌ 5alpha-dihydrotestosterone-sulfate + H2O in the cytosol. HMR_2025 (EC 3.1.6.2), encoded by STS.
- 4-androstene-3,17-dione + H+ + NADPH → NADP+ + testosterone in the endoplasmic reticulum. HMR_1974 (EC 1.1.1.62, 1.1.1.64), encoded by HSD17B2 or HSD17B7 or HSD17B12 or AKR1C3 or HSD17B11 or HSD17B8.
- H+ + NADPH + testosterone → 5-alpha-dihydrotestosterone + NADP+ in the endoplasmic reticulum. HMR_1977 (EC 1.3.1.22), encoded by SRD5A3 or SRD5A1.
- 4-androstene-3,17-dione + H+ + NADPH ⇌ 5alpha-androstane-3,17-dione + NADP+ in the cytosol. Delta4-3-Oxosteroid 5Beta-Reductase (EC 1.3.1.3, 1.3.99.6), encoded by AKR1D1.
- 5alpha-androstane-3,17-dione + H+ + NADH → androsterone + NAD+ in the cytosol. 3 (Or 17)Alpha-Hydroxysteroid Dehydrogenase (EC 1.1.1.209, 1.1.1.213, 1.1.1.50), encoded by AKR1C2 or AKR1C1 or AKR1C3 or AKR1C4.
- 5alpha-androstane-3,17-dione + H+ + NADPH → androsterone + NADP+ in the cytosol. 3 (Or 17)Alpha-Hydroxysteroid Dehydrogenase (EC 1.1.1.209, 1.1.1.213, 1.1.1.50), encoded by AKR1C2 or AKR1C1 or AKR1C3 or AKR1C4.
- 4-androstene-3,17-dione + H+ + NADPH ⇌ 5alpha-androstane-3,17-dione + NADP+ in the endoplasmic reticulum. HMR_2015 (EC 1.3.1.22), encoded by SRD5A3 or SRD5A1.
- 5alpha-androstane-3,17-dione + H+ + NADH → androsterone + NAD+ in the endoplasmic reticulum. HMR_2017 (EC 1.1.1.209, 1.1.1.213, 1.1.1.50), encoded by AKR1C2 or AKR1C1 or AKR1C3 or AKR1C4.
- 5alpha-androstane-3,17-dione + H+ + NADPH → androsterone + NADP+ in the endoplasmic reticulum. HMR_2019 (EC 1.1.1.209, 1.1.1.213, 1.1.1.50), encoded by AKR1C2 or AKR1C1 or AKR1C3 or AKR1C4.
- H+ + NADPH + O2 + pregnenolone → 17alpha-hydroxypregnenolone + H2O + NADP+ in the cytosol. Steroid 17Alpha-Monooxygenase (EC 1.14.99.9), encoded by CYP17A1.
- 17alpha-hydroxypregnenolone + PAPS → 17alpha-hydroxypregnenolone sulfate + PAP in the cytosol. Alcohol Sulfotransferase (EC 2.8.2.2), encoded by SULT2B1.
- 17alpha-hydroxypregnenolone sulfate + H2O → 17alpha-hydroxypregnenolone + sulfate in the cytosol. HMR_1963 (EC 3.1.6.2), encoded by STS.
- PAPS + pregnenolone → PAP + pregnenolone sulfate in the cytosol. HMR_1952 (EC 2.8.2.2), encoded by SULT2B1.
- H2O + pregnenolone sulfate → pregnenolone + sulfate in the cytosol. HMR_1953 (EC 3.1.6.2), encoded by STS.

Genes: CYP17A1, SULT2B1, STS, HSD17B2, HSD17B7, HSD17B12, AKR1C3, HSD17B11, HSD17B8, SRD5A3, SRD5A1, AKR1D1, AKR1C2, AKR1C1, AKR1C4